adipate biosynthesis in an organism or community that the file does not name
Subsystem of Oscillatoria-nigro-viridis (paromita98/RECONSTRUCTION-OF-GENOME-SCALE-METABOLIC-MODEL), a genome-scale metabolic model of an organism or community that the file does not name. It holds 3 reactions.

1. Succinate:CoA ligase (ADP-forming) (rxn00285_c0), EC 6.2.1.5
   ATP + CoA + Succinate ⇌ Phosphate + ADP + Succinyl-CoA  (cytosol)
   KEGG R00405; MetaNetX MNXR104635

2. Itaconate:CoA ligase (ADP-forming) (rxn01731_c0), EC 6.2.1.5
   H+ + ATP + CoA + Itaconate ⇌ Phosphate + ADP + Itaconyl-CoA  (cytosol)
   KEGG R02404; MetaNetX MNXR100884

3. 3-Hydroxypropionyl-CoA hydro-lyase (rxn02181_c0), EC 4.2.1.116
   3-Hydroxypropanoyl-CoA ⇌ H2O + Acrylyl-CoA  (cytosol)
   KEGG R03045; MetaNetX MNXR100691